A KEGG organism pathway
Organism: Novosphingobium ginsenosidimutans (Prokaryotes > Bacteria > Alphaproteobacteria > Novosphingobium) (part 3 of 8)
Projected from a reference pathway through KEGG orthologs, so not all of it need apply to this organism.

## Reaction sequence 37
1) Pyruvate + Thiamin diphosphate => 2-(alpha-Hydroxyethyl)thiamine diphosphate. Pyruvate + Thiamin diphosphate <=> 2-(alpha-Hydroxyethyl)thiamine diphosphate + CO2 (R00014, EC 1.2.4.1, 2.2.1.6). Catalysed by pyruvate dehydrogenase E1 component subunit alpha: pdhA (FRF71_11910); pyruvate dehydrogenase E1 component subunit beta: FRF71_11915; pyruvate dehydrogenase E1 component: FRF71_10900; acetolactate synthase I/II/III large subunit: FRF71_12985, ilvB; acetolactate synthase I/III small subunit: ilvN.
2) 2-(alpha-Hydroxyethyl)thiamine diphosphate + Enzyme N6-(lipoyl)lysine <=> [Dihydrolipoyllysine-residue acetyltransferase] S-acetyldihydrolipoyllysine + Thiamin diphosphate (R03270, EC 1.2.4.1). Catalysed by pyruvate dehydrogenase E1 component subunit alpha: pdhA; pyruvate dehydrogenase E1 component subunit beta: FRF71_11915; pyruvate dehydrogenase E1 component: FRF71_10900.
3) [Dihydrolipoyllysine-residue acetyltransferase] S-acetyldihydrolipoyllysine => Acetyl-CoA + Enzyme N6-(dihydrolipoyl)lysine. Acetyl-CoA + Enzyme N6-(dihydrolipoyl)lysine <=> CoA + [Dihydrolipoyllysine-residue acetyltransferase] S-acetyldihydrolipoyllysine (R02569, EC 2.3.1.12). Catalysed by pyruvate dehydrogenase E2 component (dihydrolipoyllysine-residue acetyltransferase): FRF71_08365, FRF71_13590.
- Alternative to steps 1-3: Pyruvate <=> Acetyl-CoA. Pyruvate + CoA + NAD+ <=> Acetyl-CoA + CO2 + NADH + H+ (R00209, EC 1.2.1.104). Catalysed by pyruvate dehydrogenase E1 component subunit alpha: pdhA; pyruvate dehydrogenase E1 component subunit beta: FRF71_11915; pyruvate dehydrogenase E1 component: FRF71_10900; dihydrolipoyl dehydrogenase: lpdA; pyruvate dehydrogenase E2 component (dihydrolipoyllysine-residue acetyltransferase): FRF71_08365, FRF71_13590. Alternatively: 2 Reduced ferredoxin + Acetyl-CoA + CO2 + 2 H+ <=> 2 Oxidized ferredoxin + Pyruvate + CoA (R01196, EC 1.2.7.11). Catalysed by 2-oxoglutarate/2-oxoacid ferredoxin oxidoreductase subunit alpha: FRF71_10715; 2-oxoglutarate/2-oxoacid ferredoxin oxidoreductase subunit beta: FRF71_10720.
4) Enzyme N6-(dihydrolipoyl)lysine <=> Enzyme N6-(lipoyl)lysine. Reaction R07618 (lpdA), as in step 6 of reaction sequence 3.

## Reaction sequence 38
1) Phosphatidate <=> CDP-diacylglycerol. CTP + Phosphatidate <=> Diphosphate + CDP-diacylglycerol (R01799, EC 2.7.7.41). Catalysed by phosphatidate cytidylyltransferase: FRF71_11680.
2) CDP-diacylglycerol <=> Phosphatidylserine. CDP-diacylglycerol + L-Serine <=> CMP + Phosphatidylserine (R01800, EC 2.7.8.8). Catalysed by CDP-diacylglycerol---serine O-phosphatidyltransferase: FRF71_11640.
3) Phosphatidylserine <=> Phosphatidylethanolamine. Phosphatidylserine <=> Phosphatidylethanolamine + CO2 (R02055, EC 4.1.1.65). Catalysed by phosphatidylserine decarboxylase: FRF71_11635.

## Reaction sequence 39
1) Carbamoyl phosphate + L-Ornithine <=> L-Citrulline. Carbamoyl phosphate + L-Ornithine <=> Orthophosphate + L-Citrulline (R01398, EC 2.1.3.3). Catalysed by ornithine carbamoyltransferase: argF (FRF71_06965).
2) L-Citrulline + L-Aspartate <=> N-(L-Arginino)succinate. ATP + L-Citrulline + L-Aspartate <=> AMP + Diphosphate + N-(L-Arginino)succinate (R01954, EC 6.3.4.5). Catalysed by argininosuccinate synthase: FRF71_00360.
3) N-(L-Arginino)succinate <=> L-Arginine + Fumarate. N-(L-Arginino)succinate <=> Fumarate + L-Arginine (R01086, EC 4.3.2.1). Catalysed by argininosuccinate lyase: argH (FRF71_02540).

## Reaction sequence 40
1) D-Fructose 6-phosphate <=> D-Mannose 6-phosphate. D-Mannose 6-phosphate <=> D-Fructose 6-phosphate (R00772, EC 5.3.1.8). Catalysed by mannose-6-phosphate isomerase: FRF71_06620.
2) D-Mannose 6-phosphate <=> D-Mannose 1-phosphate (R01818, EC 5.4.2.8). Catalysed by phosphomannomutase: FRF71_06860.
3) D-Mannose 1-phosphate <=> GDP-mannose. GTP + D-Mannose 1-phosphate <=> Diphosphate + GDP-mannose (R00885, EC 2.7.7.13). Catalysed by mannose-1-phosphate guanylyltransferase: FRF71_06615.

## Reaction sequence 41
1) L-Serine <=> O-Acetyl-L-serine. L-Serine + Acetyl-CoA <=> O-Acetyl-L-serine + CoA (R00586, EC 2.3.1.30). Catalysed by serine O-acetyltransferase: FRF71_00685.
2) O-Acetyl-L-serine + Hydrogen sulfide <=> L-Cysteine. O-Acetyl-L-serine + Hydrogen sulfide <=> L-Cysteine + Acetate (R00897, EC 2.5.1.47). Catalysed by cysteine synthase: FRF71_01415, cysK (FRF71_13815).

## Reaction sequence 42
1) L-Arginine <=> L-Ornithine. L-Arginine + H2O <=> L-Ornithine + Urea (R00551, EC 3.5.3.1). Catalysed by arginase: speB (FRF71_00240).
2) L-Ornithine <=> Putrescine. L-Ornithine <=> Putrescine + CO2 (R00670, EC 4.1.1.17). Catalysed by ornithine decarboxylase: FRF71_11300.

## Reaction sequence 43
1) L-Glutamate <=> gamma-L-Glutamyl-L-cysteine. ATP + L-Glutamate + L-Cysteine <=> ADP + Orthophosphate + gamma-L-Glutamyl-L-cysteine (R00894, EC 6.3.2.2). Catalysed by glutamate---cysteine ligase: FRF71_02295.
2) gamma-L-Glutamyl-L-cysteine <=> Glutathione. ATP + gamma-L-Glutamyl-L-cysteine + Glycine <=> ADP + Orthophosphate + Glutathione (R00497, EC 6.3.2.3). Catalysed by glutathione synthase: gshB (FRF71_13715).

## Reaction sequence 44
1) alpha-D-Galactose <=> alpha-D-Galactose 1-phosphate. ATP + alpha-D-Galactose <=> ADP + alpha-D-Galactose 1-phosphate (R01092, EC 2.7.1.6). Catalysed by galactokinase: galK (FRF71_03515).
2) alpha-D-Galactose 1-phosphate <=> UDP-alpha-D-galactose. UDP-glucose + alpha-D-Galactose 1-phosphate <=> D-Glucose 1-phosphate + UDP-alpha-D-galactose (R00955, EC 2.7.7.12). Catalysed by UDPglucose--hexose-1-phosphate uridylyltransferase: FRF71_03520.

## Reaction sequence 45
1) (S)-Malate <=> Pyruvate + CO2. (S)-Malate + NADP+ <=> Pyruvate + CO2 + NADPH + H+ (R00216, EC 1.1.1.40). Catalysed by malate dehydrogenase (oxaloacetate-decarboxylating)(NADP+): FRF71_07155.
2) Pyruvate <=> Phosphoenolpyruvate. ATP + Pyruvate + Orthophosphate <=> AMP + Phosphoenolpyruvate + Diphosphate (R00206, EC 2.7.9.1). Catalysed by pyruvate, orthophosphate dikinase: FRF71_13850.

## Reaction sequence 46
1) L-Proline <=> (S)-1-Pyrroline-5-carboxylate. L-Proline + Quinone <=> (S)-1-Pyrroline-5-carboxylate + Hydroquinone (R01253, EC 1.5.5.2). Catalysed by RHH-type transcriptional regulator, proline utilization regulon repressor / proline dehydrogenase / delta 1-pyrroline-5-carboxylate dehydrogenase: putA (FRF71_09600).
2) (S)-1-Pyrroline-5-carboxylate <=> L-Glutamate 5-semialdehyde. L-Glutamate 5-semialdehyde <=> (S)-1-Pyrroline-5-carboxylate + H2O (R03314). Non-enzymatic.
3) L-Glutamate 5-semialdehyde <=> L-Glutamate. L-Glutamate 5-semialdehyde + NADP+ + H2O <=> L-Glutamate + NADPH + H+ (R13148, EC 1.2.1.88). Catalysed by RHH-type transcriptional regulator, proline utilization regulon repressor / proline dehydrogenase / delta 1-pyrroline-5-carboxylate dehydrogenase: putA.

## Reaction sequence 47
1) GDP-mannose <=> GDP-4-dehydro-6-deoxy-D-mannose. GDP-mannose <=> GDP-4-dehydro-6-deoxy-D-mannose + H2O (R00888, EC 4.2.1.47). Catalysed by GDPmannose 4,6-dehydratase: gmd (FRF71_06600).
2) GDP-4-dehydro-6-deoxy-D-mannose <=> GDP-L-fucose. GDP-L-fucose + NADP+ <=> GDP-4-dehydro-6-deoxy-D-mannose + NADPH + H+ (R05692, EC 1.1.1.271). Catalysed by GDP-L-fucose synthase: FRF71_06595.

## Reaction sequence 48
1) UDP-glucose <=> UDP-glucuronate. UDP-glucose + H2O + 2 NAD+ <=> UDP-glucuronate + 2 NADH + 2 H+ (R00286, EC 1.1.1.22). Catalysed by UDPglucose 6-dehydrogenase: FRF71_08940.
2) UDP-glucuronate <=> UDP-D-galacturonate (R01385, EC 5.1.3.6). Catalysed by UDP-glucuronate 4-epimerase: FRF71_07685.

## Reaction sequence 49
1) UDP-N-acetyl-alpha-D-glucosamine <=> UDP-N-acetyl-D-mannosamine (R00420, EC 5.1.3.14). Catalysed by UDP-N-acetylglucosamine 2-epimerase (non-hydrolysing): FRF71_07680.
2) UDP-N-acetyl-D-mannosamine <=> UDP-N-acetyl-D-mannosaminouronate. UDP-N-acetyl-D-mannosamine + 2 NAD+ + H2O <=> UDP-N-acetyl-D-mannosaminouronate + 2 NADH + 2 H+ (R03317, EC 1.1.1.336). Catalysed by UDP-N-acetyl-D-mannosaminuronic acid dehydrogenase: wecC (FRF71_07675).

## Reaction sequence 50 (genes listed for only part of it)
1) CO2 + D-Ribulose 1,5-bisphosphate <=> 3-Phospho-D-glycerate. Reaction R00024. No gene is listed for this step.
2) 3-Phospho-D-glycerate <=> 3-Phospho-D-glyceroyl phosphate. Reaction R01512 (FRF71_12570), as in step 4 of reaction sequence 9.
3) 3-Phospho-D-glyceroyl phosphate <=> D-Glyceraldehyde 3-phosphate. Reaction R01061 (gap), as in step 5 of reaction sequence 9.
4) D-Glyceraldehyde 3-phosphate <=> Glycerone phosphate. Reaction R01015 (FRF71_11860), as in step 6 of reaction sequence 9.
5) D-Glyceraldehyde 3-phosphate + Glycerone phosphate <=> D-Fructose 1,6-bisphosphate. Reaction R01068 (FRF71_12575), as in step 7 of reaction sequence 9.
6) D-Fructose 1,6-bisphosphate <=> D-Fructose 6-phosphate. Reaction R00762 (glpX), as in step 8 of reaction sequence 9.
7) D-Fructose 6-phosphate + D-Glyceraldehyde 3-phosphate <=> D-Erythrose 4-phosphate + D-Xylulose 5-phosphate. Reaction R01067 (tkt), as in step 1 of reaction sequence 22.
8) D-Erythrose 4-phosphate + Glycerone phosphate <=> Sedoheptulose 1,7-bisphosphate. Sedoheptulose 1,7-bisphosphate <=> Glycerone phosphate + D-Erythrose 4-phosphate (R01829, EC 4.1.2.13). Catalysed by fructose-bisphosphate aldolase, class I: FRF71_12575.
9) From the product of step 7: D-Erythrose 4-phosphate + D-Fructose 6-phosphate <=> Sedoheptulose 7-phosphate + D-Glyceraldehyde 3-phosphate. Reaction R08575 (fsa), as in step 2 of reaction sequence 22.
10) From the product of step 8: Sedoheptulose 1,7-bisphosphate <=> Sedoheptulose 7-phosphate. Sedoheptulose 1,7-bisphosphate + H2O <=> Sedoheptulose 7-phosphate + Orthophosphate (R01845, EC 3.1.3.11, 3.1.3.37). Catalysed by fructose-1,6-bisphosphatase II / sedoheptulose-1,7-bisphosphatase: glpX.
11) Sedoheptulose 7-phosphate + D-Glyceraldehyde 3-phosphate <=> D-Ribose 5-phosphate + D-Xylulose 5-phosphate. Reaction R01641 (tkt), as in step 3 of reaction sequence 22.
12) D-Ribose 5-phosphate <=> D-Ribulose 5-phosphate. Reaction R01056 (rpiB), as in step 5 of reaction sequence 22.
13) From the product of step 11: D-Xylulose 5-phosphate <=> D-Ribulose 5-phosphate. Reaction R01529 (FRF71_04990), as in step 4 of reaction sequence 22.
14) D-Ribulose 5-phosphate <=> D-Ribulose 1,5-bisphosphate. Reaction R01523. No gene is listed for this step.

## Reaction sequence 51 (genes listed for only part of it)
1) GTP <=> Formamidopyrimidine nucleoside triphosphate. GTP + H2O <=> Formamidopyrimidine nucleoside triphosphate (R00428, EC 3.5.4.16). Catalysed by GTP cyclohydrolase IA: folE (FRF71_00470), folE (FRF71_11540).
2) Formamidopyrimidine nucleoside triphosphate <=> 2,5-Diaminopyrimidine nucleoside triphosphate. Formamidopyrimidine nucleoside triphosphate + H2O <=> 2,5-Diaminopyrimidine nucleoside triphosphate + Formate (R05046, EC 3.5.4.16). Catalysed by GTP cyclohydrolase IA: folE.
3) 2,5-Diaminopyrimidine nucleoside triphosphate <=> 2,5-Diamino-6-(5'-triphosphoryl-3',4'-trihydroxy-2'-oxopentyl)-amino-4-oxopyrimidine (R05048, EC 3.5.4.16). Catalysed by GTP cyclohydrolase IA: folE.
4) 2,5-Diamino-6-(5'-triphosphoryl-3',4'-trihydroxy-2'-oxopentyl)-amino-4-oxopyrimidine <=> 7,8-Dihydroneopterin 3'-triphosphate. 7,8-Dihydroneopterin 3'-triphosphate + H2O <=> 2,5-Diamino-6-(5'-triphosphoryl-3',4'-trihydroxy-2'-oxopentyl)-amino-4-oxopyrimidine (R04639, EC 3.5.4.16). Catalysed by GTP cyclohydrolase IA: folE.
5) 7,8-Dihydroneopterin 3'-triphosphate <=> Dihydroneopterin phosphate. Reaction R04638. No gene is listed for this step.
6) Dihydroneopterin phosphate <=> 7,8-Dihydroneopterin. Reaction R04621. No gene is listed for this step.
- Alternative to steps 5-6: 7,8-Dihydroneopterin 3'-triphosphate <=> 7,8-Dihydroneopterin. 7,8-Dihydroneopterin 3'-triphosphate + 3 H2O <=> 7,8-Dihydroneopterin + 3 Orthophosphate (R04620, EC 3.1.3.1). Catalysed by alkaline phosphatase D: FRF71_03070, FRF71_05125.
7) 7,8-Dihydroneopterin <=> 6-(Hydroxymethyl)-7,8-dihydropterin. Reaction R03504. No gene is listed for this step.
8) 6-(Hydroxymethyl)-7,8-dihydropterin <=> 6-Hydroxymethyl-7,8-dihydropterin diphosphate. ATP + 6-(Hydroxymethyl)-7,8-dihydropterin <=> AMP + 6-Hydroxymethyl-7,8-dihydropterin diphosphate (R03503, EC 2.7.6.3). Catalysed by 2-amino-4-hydroxy-6-hydroxymethyldihydropteridine diphosphokinase: folK (FRF71_03610).
9) From the product of step 7: 6-(Hydroxymethyl)-7,8-dihydropterin <=> Dihydropteroate. 6-(Hydroxymethyl)-7,8-dihydropterin + 4-Aminobenzoate <=> Dihydropteroate + H2O (R03066, EC 2.5.1.15). Catalysed by dihydropteroate synthase: folP (FRF71_14720).
10) From the product of step 8: 6-Hydroxymethyl-7,8-dihydropterin diphosphate <=> Dihydropteroate. 6-Hydroxymethyl-7,8-dihydropterin diphosphate + 4-Aminobenzoate <=> Diphosphate + Dihydropteroate (R03067, EC 2.5.1.15). Catalysed by dihydropteroate synthase: folP.
11) Dihydropteroate <=> Dihydrofolate. ATP + Dihydropteroate + L-Glutamate <=> ADP + Orthophosphate + Dihydrofolate (R02237, EC 6.3.2.12, 6.3.2.17). Catalysed by dihydrofolate synthase / folylpolyglutamate synthase: FRF71_00130.
12) Dihydrofolate <=> Tetrahydrofolate. Tetrahydrofolate + NAD+ <=> Dihydrofolate + NADH + H+ (R00936, EC 1.5.1.3). Catalysed by dihydrofolate reductase: FRF71_06730. Alternatively: Tetrahydrofolate + NADP+ <=> Dihydrofolate + NADPH + H+ (R00939, EC 1.5.1.3). Catalysed by dihydrofolate reductase: FRF71_06730.

## Reaction sequence 52 (genes listed for only part of it)
1) Acetyl-CoA <=> Malonyl-CoA. Reaction R00742 (accC, FRF71_11505, FRF71_00125, accB), as in step 1 of reaction sequence 29.
2) Malonyl-CoA <=> 3-Oxopropanoate. Reaction R00740. No gene is listed for this step.
3) 3-Oxopropanoate <=> 3-Hydroxypropanoate. 3-Hydroxypropanoate + NADP+ <=> 3-Oxopropanoate + NADPH + H+ (R09289, EC 1.1.1.-). Catalysed by 3-hydroxypropanoate dehydrogenase: FRF71_02105.
4) 3-Hydroxypropanoate <=> 3-Hydroxypropionyl-CoA. Reaction R09286. No gene is listed for this step.
5) 3-Hydroxypropionyl-CoA <=> Propenoyl-CoA. 3-Hydroxypropionyl-CoA <=> Propenoyl-CoA + H2O (R03045, EC 4.2.1.17). Catalysed by enoyl-CoA hydratase: FRF71_02005.
6) Propenoyl-CoA <=> Propanoyl-CoA. Reaction R00919. No gene is listed for this step.
7) Propanoyl-CoA <=> (S)-Methylmalonyl-CoA. Reaction R01859 (FRF71_11435, FRF71_11405), as in step 1 of reaction sequence 36.
8) (S)-Methylmalonyl-CoA <=> (R)-Methylmalonyl-CoA. Reaction R02765 (mce), as in step 2 of reaction sequence 36.
9) (R)-Methylmalonyl-CoA <=> Succinyl-CoA. Reaction R00833 (scpA), as in step 3 of reaction sequence 36.
10) Succinyl-CoA <=> Succinate. Reaction R00406. No gene is listed for this step.
11) Succinate <=> Fumarate. Reaction R02164 (FRF71_10640, FRF71_12735, sdhC, sdhD), as in step 8 of reaction sequence 3.
12) Fumarate <=> (S)-Malate. Reaction R01082 (FRF71_06030, FRF71_09770), as in step 9 of reaction sequence 3.
13) (S)-Malate <=> L-Malyl-CoA. Reaction R00406. No gene is listed for this step.
14) L-Malyl-CoA <=> Acetyl-CoA + Glyoxylate. Reaction R00473. No gene is listed for this step.
15) From the product of step 6: Propanoyl-CoA <=> L-erythro-3-Methylmalyl-CoA. Reaction R00934. No gene is listed for this step.
16) L-erythro-3-Methylmalyl-CoA <=> 2-Methylfumaryl-CoA. Reaction R05076. No gene is listed for this step.
17) 2-Methylfumaryl-CoA <=> 3-Methylfumaryl-CoA (R09283, EC 5.4.1.3). Catalysed by 2-methylfumaryl-CoA isomerase: FRF71_05170.
18) 3-Methylfumaryl-CoA <=> (3S)-Citramalyl-CoA. 3-Methylfumaryl-CoA + H2O <=> (3S)-Citramalyl-CoA (R09282, EC 4.2.1.153). Catalysed by 3-methylfumaryl-CoA hydratase: FRF71_05155.
19) (3S)-Citramalyl-CoA <=> Acetyl-CoA + Pyruvate (R00237, EC 4.1.3.25). Catalysed by (S)-citramalyl-CoA lyase: FRF71_11065.

## Reaction sequence 53 (genes listed for only part of it)
1) beta-D-Glucose 6-phosphate <=> D-Glucono-1,5-lactone 6-phosphate. Reaction R02736 (zwf), as in step 1 of reaction sequence 26. Alternatively: beta-D-Glucose 6-phosphate + NAD+ <=> D-Glucono-1,5-lactone 6-phosphate + NADH + H+ (R10907, EC 1.1.1.363). Catalysed by glucose-6-phosphate 1-dehydrogenase: zwf.
2) D-Glucono-1,5-lactone 6-phosphate <=> 6-Phospho-D-gluconate. Reaction R02035 (FRF71_04255), as in step 2 of reaction sequence 26.
3) 6-Phospho-D-gluconate <=> D-Ribulose 5-phosphate. Reaction R01528 or R10221. No gene is listed for this step.
4) D-Ribulose 5-phosphate <=> D-Xylulose 5-phosphate. Reaction R01529 (FRF71_04990), as in step 4 of reaction sequence 22.
5) From the product of step 3: D-Ribulose 5-phosphate <=> D-Ribose 5-phosphate. Reaction R01056 (rpiB), as in step 5 of reaction sequence 22.
6) D-Ribose 5-phosphate + D-Xylulose 5-phosphate <=> Sedoheptulose 7-phosphate + D-Glyceraldehyde 3-phosphate. Reaction R01641 (tkt), as in step 3 of reaction sequence 22.
7) Sedoheptulose 7-phosphate + D-Glyceraldehyde 3-phosphate <=> D-Erythrose 4-phosphate + D-Fructose 6-phosphate. Reaction R08575 (fsa), as in step 2 of reaction sequence 22.
8) D-Erythrose 4-phosphate + D-Xylulose 5-phosphate <=> D-Fructose 6-phosphate + D-Glyceraldehyde 3-phosphate. Reaction R01067 (tkt), as in step 1 of reaction sequence 22.
9) D-Fructose 6-phosphate <=> alpha-D-Glucose 6-phosphate. alpha-D-Glucose 6-phosphate <=> D-Fructose 6-phosphate (R13199, EC 5.3.1.9). Catalysed by glucose-6-phosphate isomerase: FRF71_11380.
10) alpha-D-Glucose 6-phosphate <=> beta-D-Glucose 6-phosphate (R02739, EC 5.3.1.9). Catalysed by glucose-6-phosphate isomerase: FRF71_11380.

## Reaction sequence 54 (genes listed for only part of it)
1) alpha-D-Glucose <=> alpha-D-Glucose 6-phosphate. ATP + alpha-D-Glucose <=> ADP + alpha-D-Glucose 6-phosphate (R01786, EC 2.7.1.2). Catalysed by glucokinase: glk (FRF71_03550).
2) alpha-D-Glucose 6-phosphate <=> D-Fructose 6-phosphate. Reaction R13199 (FRF71_11380), as in step 9 of reaction sequence 53.
3) D-Fructose 6-phosphate <=> D-Fructose 1,6-bisphosphate. Reaction R00756 or R05805. No gene is listed for this step.
4) D-Fructose 1,6-bisphosphate <=> Glycerone phosphate + D-Glyceraldehyde 3-phosphate. Reaction R01068 (FRF71_12575), as in step 7 of reaction sequence 9.
5) Glycerone phosphate <=> D-Glyceraldehyde 3-phosphate. Reaction R01015 (FRF71_11860), as in step 6 of reaction sequence 9.
6) D-Glyceraldehyde 3-phosphate <=> 3-Phospho-D-glyceroyl phosphate. Reaction R01061 (gap), as in step 5 of reaction sequence 9.
7) 3-Phospho-D-glyceroyl phosphate <=> 3-Phospho-D-glycerate. Reaction R01512 (FRF71_12570), as in step 4 of reaction sequence 9.
8) 3-Phospho-D-glycerate <=> 2-Phospho-D-glycerate. Reaction R01518 (gpmA), as in step 3 of reaction sequence 9.
9) 2-Phospho-D-glycerate <=> Phosphoenolpyruvate. Reaction R00658 (FRF71_14025), as in step 2 of reaction sequence 9.
10) Phosphoenolpyruvate <=> Pyruvate. ATP + Pyruvate <=> ADP + Phosphoenolpyruvate (R00200, EC 2.7.1.40). Catalysed by pyruvate kinase: pyk (FRF71_04405).

## Reaction sequence 55 (genes listed for only part of it)
1) L-Glutamate <=> L-Glutamyl-tRNA(Glu). tRNA(Glu) + L-Glutamate + ATP <=> L-Glutamyl-tRNA(Glu) + Diphosphate + AMP (R05578, EC 6.1.1.17). Catalysed by glutamyl-tRNA synthetase: FRF71_07395, FRF71_11800.
2) L-Glutamyl-tRNA(Glu) <=> (S)-4-Amino-5-oxopentanoate. Reaction R04109. No gene is listed for this step.
3) (S)-4-Amino-5-oxopentanoate <=> 5-Aminolevulinate. Reaction R02272. No gene is listed for this step.
4) 5-Aminolevulinate <=> Porphobilinogen. 2 5-Aminolevulinate <=> Porphobilinogen + 2 H2O (R00036, EC 4.2.1.24). Catalysed by porphobilinogen synthase: hemB (FRF71_06275).
5) Porphobilinogen <=> Hydroxymethylbilane. 4 Porphobilinogen + H2O <=> Hydroxymethylbilane + 4 Ammonia (R00084, EC 2.5.1.61). Catalysed by hydroxymethylbilane synthase: hemC (FRF71_02720).
6) Hydroxymethylbilane <=> Uroporphyrinogen III. Hydroxymethylbilane <=> Uroporphyrinogen III + H2O (R03165, EC 4.2.1.75). Catalysed by uroporphyrinogen-III synthase: FRF71_02725.
7) Uroporphyrinogen III <=> Coproporphyrinogen III. Uroporphyrinogen III <=> Coproporphyrinogen III + 4 CO2 (R03197, EC 4.1.1.37). Catalysed by uroporphyrinogen decarboxylase: FRF71_06125.
8) Coproporphyrinogen III <=> Protoporphyrinogen IX. Coproporphyrinogen III + Oxygen <=> Protoporphyrinogen IX + 2 CO2 + 2 H2O (R03220, EC 1.3.3.3). Catalysed by coproporphyrinogen III oxidase: hemF (FRF71_05510). Alternatively: Coproporphyrinogen III + 2 S-Adenosyl-L-methionine <=> Protoporphyrinogen IX + 2 CO2 + 2 L-Methionine + 2 5'-Deoxyadenosine (R06895, EC 1.3.98.3). Catalysed by oxygen-independent coproporphyrinogen III oxidase: FRF71_02750.
9) Protoporphyrinogen IX <=> Protoporphyrin. Protoporphyrinogen IX + 3 Acceptor <=> Protoporphyrin + 3 Reduced acceptor (R12605, EC 1.3.99.-). Catalysed by protoporphyrinogen IX oxidase: FRF71_06130.
10) Protoporphyrin <=> Heme. Protoporphyrin + Fe2+ <=> Heme + 2 H+ (R00310, EC 4.98.1.1). Catalysed by protoporphyrin/coproporphyrin ferrochelatase: FRF71_08700.

## Reaction sequence 56 (genes listed for only part of it)
1) GTP <=> 2,5-Diamino-6-(5-phospho-D-ribosylamino)pyrimidin-4(3H)-one. GTP + 4 H2O <=> Formate + 2,5-Diamino-6-(5-phospho-D-ribosylamino)pyrimidin-4(3H)-one + 2 Orthophosphate (R00425, EC 3.5.4.25). Catalysed by GTP cyclohydrolase II: ribA (FRF71_04610); 3,4-dihydroxy 2-butanone 4-phosphate synthase / GTP cyclohydrolase II: ribB (FRF71_13990).
2) 2,5-Diamino-6-(5-phospho-D-ribosylamino)pyrimidin-4(3H)-one <=> 5-Amino-6-(5'-phosphoribosylamino)uracil. 2,5-Diamino-6-(5-phospho-D-ribosylamino)pyrimidin-4(3H)-one + H2O <=> 5-Amino-6-(5'-phosphoribosylamino)uracil + Ammonia (R03459, EC 3.5.4.26). Catalysed by diaminohydroxyphosphoribosylaminopyrimidine deaminase / 5-amino-6-(5-phosphoribosylamino)uracil reductase: ribD (FRF71_09440).
3) 5-Amino-6-(5'-phosphoribosylamino)uracil <=> 5-Amino-6-(5'-phospho-D-ribitylamino)uracil. 5-Amino-6-(5'-phospho-D-ribitylamino)uracil + NADP+ <=> 5-Amino-6-(5'-phosphoribosylamino)uracil + NADPH + H+ (R03458, EC 1.1.1.193). Catalysed by diaminohydroxyphosphoribosylaminopyrimidine deaminase / 5-amino-6-(5-phosphoribosylamino)uracil reductase: ribD.
4) 5-Amino-6-(5'-phospho-D-ribitylamino)uracil <=> 5-Amino-6-(1-D-ribitylamino)uracil. Reaction R07280. No gene is listed for this step.
5) New starting compound: D-Ribulose 5-phosphate <=> L-3,4-Dihydroxybutan-2-one 4-phosphate. D-Ribulose 5-phosphate <=> L-3,4-Dihydroxybutan-2-one 4-phosphate + Formate (R07281, EC 4.1.99.12). Catalysed by 3,4-dihydroxy 2-butanone 4-phosphate synthase / GTP cyclohydrolase II: ribB.
6) 5-Amino-6-(1-D-ribitylamino)uracil + L-3,4-Dihydroxybutan-2-one 4-phosphate <=> 6,7-Dimethyl-8-(D-ribityl)lumazine. 5-Amino-6-(1-D-ribitylamino)uracil + L-3,4-Dihydroxybutan-2-one 4-phosphate <=> 6,7-Dimethyl-8-(D-ribityl)lumazine + 2 H2O + Orthophosphate (R04457, EC 2.5.1.78). Catalysed by 6,7-dimethyl-8-ribityllumazine synthase: FRF71_13995.
7) 6,7-Dimethyl-8-(D-ribityl)lumazine <=> Riboflavin. 2 6,7-Dimethyl-8-(D-ribityl)lumazine <=> Riboflavin + 5-Amino-6-(1-D-ribitylamino)uracil (R00066, EC 2.5.1.9). Catalysed by riboflavin synthase: FRF71_09435.
8) Riboflavin <=> FMN. ATP + Riboflavin <=> ADP + FMN (R00549, EC 2.7.1.26). Catalysed by riboflavin kinase / FMN adenylyltransferase: FRF71_06720.
9) FMN <=> FAD. ATP + FMN <=> Diphosphate + FAD (R00161, EC 2.7.7.2). Catalysed by riboflavin kinase / FMN adenylyltransferase: FRF71_06720.

## Reaction sequence 57 (genes listed for only part of it)
1) L-Leucine <=> 4-Methyl-2-oxopentanoate. L-Leucine + 2-Oxoglutarate <=> 4-Methyl-2-oxopentanoate + L-Glutamate (R01090, EC 2.6.1.42). Catalysed by branched-chain amino acid aminotransferase: FRF71_00260, FRF71_01050.
2) 4-Methyl-2-oxopentanoate + Enzyme N6-(lipoyl)lysine => [Dihydrolipoyllysine-residue (2-methylpropanoyl)transferase] S-(3-methylbutanoyl)dihydrolipoyllysine. 4-Methyl-2-oxopentanoate + Thiamin diphosphate <=> 3-Methyl-1-hydroxybutyl-ThPP + CO2 (R07601, EC 1.2.4.4). Catalysed by 2-oxoisovalerate dehydrogenase E1 component subunit alpha: FRF71_12505; 2-oxoisovalerate dehydrogenase E1 component subunit beta: FRF71_12510. Then: 3-Methyl-1-hydroxybutyl-ThPP + Enzyme N6-(lipoyl)lysine <=> [Dihydrolipoyllysine-residue (2-methylpropanoyl)transferase] S-(3-methylbutanoyl)dihydrolipoyllysine + Thiamin diphosphate (R07602, EC 1.2.4.4). Catalysed by 2-oxoisovalerate dehydrogenase E1 component subunit alpha: FRF71_12505; 2-oxoisovalerate dehydrogenase E1 component subunit beta: FRF71_12510.
3) [Dihydrolipoyllysine-residue (2-methylpropanoyl)transferase] S-(3-methylbutanoyl)dihydrolipoyllysine <=> 3-Methylbutanoyl-CoA + Enzyme N6-(dihydrolipoyl)lysine. 3-Methylbutanoyl-CoA + Enzyme N6-(dihydrolipoyl)lysine <=> CoA + [Dihydrolipoyllysine-residue (2-methylpropanoyl)transferase] S-(3-methylbutanoyl)dihydrolipoyllysine (R04097, EC 2.3.1.168). Catalysed by 2-oxoisovalerate dehydrogenase E2 component (dihydrolipoyl transacylase): FRF71_12515.
4) Enzyme N6-(dihydrolipoyl)lysine <=> Enzyme N6-(lipoyl)lysine. Reaction R07618 (lpdA), as in step 6 of reaction sequence 3.
5) From the product of step 3: 3-Methylbutanoyl-CoA <=> 3-Methylcrotonyl-CoA. 3-Methylbutanoyl-CoA + FAD <=> 3-Methylcrotonyl-CoA + FADH2 (R04095, EC 1.3.8.4, 1.3.8.7). Catalysed by acyl-CoA dehydrogenase: FRF71_00060, FRF71_01095, FRF71_01190, FRF71_05660, FRF71_06205, FRF71_07290, FRF71_07695, FRF71_13360, FRF71_14415, FRF71_15340; isovaleryl-CoA dehydrogenase: FRF71_12295.
6) 3-Methylcrotonyl-CoA <=> 3-Methylglutaconyl-CoA. ATP + 3-Methylcrotonyl-CoA + HCO3- <=> ADP + Orthophosphate + 3-Methylglutaconyl-CoA (R04138, EC 6.4.1.4). Catalysed by 3-methylcrotonyl-CoA carboxylase alpha subunit: FRF71_12305; 3-methylcrotonyl-CoA carboxylase beta subunit: FRF71_12300.
7) 3-Methylglutaconyl-CoA <=> (S)-3-Hydroxy-3-methylglutaryl-CoA. Reaction R02085. No gene is listed for this step.
8) (S)-3-Hydroxy-3-methylglutaryl-CoA <=> Acetoacetate. (S)-3-Hydroxy-3-methylglutaryl-CoA <=> Acetyl-CoA + Acetoacetate (R01360, EC 4.1.3.4). Catalysed by hydroxymethylglutaryl-CoA lyase: FRF71_10760, FRF71_11040.

## Reaction sequence 58 (genes listed for only part of it)
1) L-Aspartate <=> 4-Phospho-L-aspartate. Reaction R00480 (FRF71_03180), as in step 1 of reaction sequence 7.
2) 4-Phospho-L-aspartate <=> L-Aspartate 4-semialdehyde. Reaction R02291 (FRF71_01075, FRF71_10405), as in step 2 of reaction sequence 7.
3) L-Aspartate 4-semialdehyde <=> L-Homoserine. Reaction R01773 (FRF71_06905), as in step 3 of reaction sequence 14. Alternatively: Reaction R01775 (FRF71_06905), as in step 3 of reaction sequence 14.
4) L-Homoserine <=> O-Succinyl-L-homoserine. Succinyl-CoA + L-Homoserine <=> CoA + O-Succinyl-L-homoserine (R01777, EC 2.3.1.46). Catalysed by homoserine O-acetyltransferase/O-succinyltransferase: FRF71_01855, FRF71_11845.
5) O-Succinyl-L-homoserine <=> L-Cystathionine. Reaction R03260. No gene is listed for this step.
6) From the product of step 3: L-Homoserine <=> O-Phospho-L-homoserine. Reaction R01771 (thrB), as in step 4 of reaction sequence 14.
7) O-Phospho-L-homoserine <=> L-Cystathionine. Reaction R13363. No gene is listed for this step.
8) L-Cystathionine <=> L-Homocysteine. L-Cystathionine + H2O <=> L-Homocysteine + Ammonia + Pyruvate (R01286, EC 4.4.1.13). Catalysed by cysteine-S-conjugate beta-lyase: metC (FRF71_01235).
9) L-Homocysteine <=> L-Methionine. 5-Methyltetrahydrofolate + L-Homocysteine <=> Tetrahydrofolate + L-Methionine (R00946, EC 2.1.1.13). Catalysed by 5-methyltetrahydrofolate--homocysteine methyltransferase: FRF71_04560, metH (FRF71_04565).

## Reaction sequence 59 (genes listed for only part of it)
1) D-Glyceraldehyde 3-phosphate + Pyruvate <=> 1-Deoxy-D-xylulose 5-phosphate. Pyruvate + D-Glyceraldehyde 3-phosphate <=> 1-Deoxy-D-xylulose 5-phosphate + CO2 (R05636, EC 2.2.1.7). Catalysed by 1-deoxy-D-xylulose-5-phosphate synthase: FRF71_05015.
2) 1-Deoxy-D-xylulose 5-phosphate <=> 2-C-Methyl-D-erythritol 4-phosphate. 2-C-Methyl-D-erythritol 4-phosphate + NADP+ <=> 1-Deoxy-D-xylulose 5-phosphate + NADPH + H+ (R05688, EC 1.1.1.267). Catalysed by 1-deoxy-D-xylulose-5-phosphate reductoisomerase: FRF71_11685.
3) 2-C-Methyl-D-erythritol 4-phosphate <=> 4-(Cytidine 5'-diphospho)-2-C-methyl-D-erythritol. 2-C-Methyl-D-erythritol 4-phosphate + CTP <=> 4-(Cytidine 5'-diphospho)-2-C-methyl-D-erythritol + Diphosphate (R05633, EC 2.7.7.60). Catalysed by 2-C-methyl-D-erythritol 4-phosphate cytidylyltransferase / 2-C-methyl-D-erythritol 2,4-cyclodiphosphate synthase: FRF71_13485.
4) 4-(Cytidine 5'-diphospho)-2-C-methyl-D-erythritol <=> 2-Phospho-4-(cytidine 5'-diphospho)-2-C-methyl-D-erythritol. 4-(Cytidine 5'-diphospho)-2-C-methyl-D-erythritol + ATP <=> 2-Phospho-4-(cytidine 5'-diphospho)-2-C-methyl-D-erythritol + ADP (R05634, EC 2.7.1.148). Catalysed by 4-diphosphocytidyl-2-C-methyl-D-erythritol kinase: FRF71_00390.
5) 2-Phospho-4-(cytidine 5'-diphospho)-2-C-methyl-D-erythritol <=> 2-C-Methyl-D-erythritol 2,4-cyclodiphosphate. 2-Phospho-4-(cytidine 5'-diphospho)-2-C-methyl-D-erythritol <=> 2-C-Methyl-D-erythritol 2,4-cyclodiphosphate + CMP (R05637, EC 4.6.1.12). Catalysed by 2-C-methyl-D-erythritol 4-phosphate cytidylyltransferase / 2-C-methyl-D-erythritol 2,4-cyclodiphosphate synthase: FRF71_13485.
6) 2-C-Methyl-D-erythritol 2,4-cyclodiphosphate <=> 1-Hydroxy-2-methyl-2-butenyl 4-diphosphate. 2-C-Methyl-D-erythritol 2,4-cyclodiphosphate + 2 Reduced ferredoxin <=> 1-Hydroxy-2-methyl-2-butenyl 4-diphosphate + H2O + 2 Oxidized ferredoxin (R08689, EC 1.17.7.1). Catalysed by (E)-4-hydroxy-3-methylbut-2-enyl-diphosphate synthase: ispG (FRF71_04770). Alternatively: 1-Hydroxy-2-methyl-2-butenyl 4-diphosphate + H2O + Oxidized flavodoxin <=> 2-C-Methyl-D-erythritol 2,4-cyclodiphosphate + Reduced flavodoxin (R10859, EC 1.17.7.3). Catalysed by (E)-4-hydroxy-3-methylbut-2-enyl-diphosphate synthase: ispG.
7) 1-Hydroxy-2-methyl-2-butenyl 4-diphosphate <=> Isopentenyl diphosphate. 1-Hydroxy-2-methyl-2-butenyl 4-diphosphate + 2 Reduced ferredoxin + 2 H+ <=> Isopentenyl diphosphate + 2 Oxidized ferredoxin + H2O (R05884, EC 1.17.7.4). Catalysed by 4-hydroxy-3-methylbut-2-en-1-yl diphosphate reductase: ispH (FRF71_01600).
8) Isopentenyl diphosphate <=> Dimethylallyl diphosphate. Reaction R01123. No gene is listed for this step.

## Reaction sequence 60 (genes listed for only part of it)
1) Malonyl-[acyl-carrier protein] <=> Malonyl-[acp] methyl ester. Reaction R09543. No gene is listed for this step.
2) Malonyl-[acp] methyl ester <=> 3-Ketoglutaryl-[acp] methyl ester. Malonyl-[acp] methyl ester + Malonyl-[acyl-carrier protein] <=> 3-Ketoglutaryl-[acp] methyl ester + CO2 + Acyl-carrier protein (R10115, EC 2.3.1.179). Catalysed by 3-oxoacyl-[acyl-carrier-protein] synthase II: fabF.
3) 3-Ketoglutaryl-[acp] methyl ester <=> 3-Hydroxyglutaryl-[acp] methyl ester. 3-Ketoglutaryl-[acp] methyl ester + NADPH + H+ <=> 3-Hydroxyglutaryl-[acp] methyl ester + NADP+ (R10116, EC 1.1.1.100). Catalysed by 3-oxoacyl-[acyl-carrier protein] reductase: FRF71_05225, FRF71_09700, fabG, FRF71_10625, FRF71_11465.
4) 3-Hydroxyglutaryl-[acp] methyl ester <=> Enoylglutaryl-[acp] methyl ester. 3-Hydroxyglutaryl-[acp] methyl ester <=> Enoylglutaryl-[acp] methyl ester + H2O (R10117, EC 4.2.1.59). Catalysed by 3-hydroxyacyl-[acyl-carrier-protein] dehydratase: fabZ.
5) Enoylglutaryl-[acp] methyl ester <=> Glutaryl-[acp] methyl ester. Enoylglutaryl-[acp] methyl ester + NADPH + H+ <=> Glutaryl-[acp] methyl ester + NADP+ (R10118, EC 1.3.1.10). Catalysed by enoyl-[acyl-carrier protein] reductase I: fabI.

Name of this pathway: Metabolic pathways - Novosphingobium ginsenosidimutans
KEGG pathway ngf01100
